EMBL GEMs Bifidobacterium thermophilum JCM 1207: Citric Acid Cycle
Organism: Bifidobacterium thermophilum JCM 1207
8 reactions and 9 genes.
The model file names no subsystems; reactions are grouped by the subsystem or pathway that their identifiers have in BiGG, VMH, KEGG or MetaCyc, so a group may be only a fragment of its pathway.

1. Malate dehydrogenase (MDH), EC 1.1.1.37
   L-Malate + NAD+ <=> H+ + NADH + Oxaloacetate  (cytosol)
   Genes: CQR48_RS02955 or WP_044280242.1 or WP_081885614.1

2. Citrate synthase (CS), EC 2.3.3.3
   Acetyl-CoA + H2O + Oxaloacetate => Citrate + CoA + H+  (cytosol)
   Genes: WP_044279555.1

3. Aconitase (ACONT), EC 4.2.1.3
   Citrate <=> Isocitrate  (cytosol)
   Genes: WP_044280206.1

4. Aconitase (half-reaction B, Isocitrate hydro-lyase) (ACONTb), EC 4.2.1.3
   Cis-Aconitate + H2O <=> Isocitrate  (cytosol)
   Genes: WP_044280206.1

5. Isocitrate dehydrogenase (NADP) (ICDHyr), EC 1.1.1.42
   Isocitrate + NADP+ <=> 2-Oxoglutarate + CO2 + NADPH  (cytosol)
   Genes: WP_044279887.1

6. Aconitase (half-reaction A, Citrate hydro-lyase) (ACONTa), EC 4.2.1.3
   Citrate <=> Cis-Aconitate + H2O  (cytosol)
   Genes: WP_044280206.1

7. Succinate dehydrogenase (SUCD1), EC 1.3.5.1
   FADH2 + Fumarate => FAD + Succinate  (cytosol)
   Genes: WP_044280079.1

8. Succinyl-CoA synthetase (ADP-forming) (SUCOAS), EC 6.2.1.5
   ATP + CoA + Succinate <=> ADP + Phosphate + Succinyl-CoA  (cytosol)
   Genes: WP_044279865.1 and WP_044279866.1